The Consensus Genome-Scale Metabolic Model of Yeast (ankueken/concordant_complexes), a genome-scale metabolic model of Saccharomyces cerevisiae S288C: subsystems with one or two reactions

1. acid phosphatase (secreted)
   FMN + H2O => phosphate + riboflavin  (extracellular)
   Genes: PHO5 [YBR093C] or PHO11 [YAR071W] or PHO3 [YBR092C] or PHO12 [YHR215W]
Subsystem: Cell cycle - yeast

1. urea carboxylase
   ATP + bicarbonate + urea => ADP + H+ + phosphate + urea-1-carboxylic acid  (cytoplasm)
   Genes: DUR12 [YBR208C]
2. allophanate hydrolase
   3 H+ + H2O + urea-1-carboxylic acid => 2 ammonium + 2 CO2  (cytoplasm)
   Genes: DUR12 [YBR208C]
Subsystem: Atrazine degradation

1. alpha 1,2-mannosyltransferase
   beta-D-mannosyldiacetylchitobiosyldiphosphodolichol + GDP-alpha-D-mannose + H+ => alpha-D-mannosyl-beta-D-mannosyldiacetylchitobiosyldiphosphodolichol + GDP  (Golgi)
   Genes: KTR4 [YBR199W] or KTR3 [YBR205W] or KRE2 [YDR483W] or YUR1 [YJL139C] or KTR2 [YKR061W] or KTR5 [YNL029C] or KTR1 [YOR099W] or KTR6 [YPL053C]
   Note: NOTES: model.S(604,171) curated (PR #222)
2. beta-1,4 mannosyltransferase
   GDP-alpha-D-mannose + N,N'-diacetylchitobiosyldiphosphodolichol => beta-D-mannosyldiacetylchitobiosyldiphosphodolichol + GDP + H+  (cytoplasm)
   Genes: ALG1 [YBR110W]
   Note: NOTES: model.S(601,205) curated (PR #222)
Subsystem: Various types of N-glycan biosynthesis

1. alpha 1,2-mannosyltransferase
   beta-D-mannosyldiacetylchitobiosyldiphosphodolichol + GDP-alpha-D-mannose + H+ => alpha-D-mannosyl-beta-D-mannosyldiacetylchitobiosyldiphosphodolichol + GDP  (Golgi)
   Genes: KTR4 [YBR199W] or KTR3 [YBR205W] or KRE2 [YDR483W] or YUR1 [YJL139C] or KTR2 [YKR061W] or KTR5 [YNL029C] or KTR1 [YOR099W] or KTR6 [YPL053C]
   Note: NOTES: model.S(604,171) curated (PR #222)
2. dolichyl-phosphate-mannose--protein mannosyltransferase
   dolichyl D-mannosyl phosphate => dolichyl phosphate + mannan  (endoplasmic reticulum)
   Genes: (PMT2 [YAL023C] and PMT1 [YDL095W]) or PMT5 [YDL093W] or PMT4 [YJR143C] or PMT3 [YOR321W]
   Note: NOTES: model.S(602,319) curated (PR #222)
Subsystem: Other types of O-glycan biosynthesis

1. dolichyl-phosphate-mannose--protein mannosyltransferase
   dolichyl D-mannosyl phosphate => dolichyl phosphate + mannan  (endoplasmic reticulum)
   Genes: (PMT2 [YAL023C] and PMT1 [YDL095W]) or PMT5 [YDL093W] or PMT4 [YJR143C] or PMT3 [YOR321W]
   Note: NOTES: model.S(602,319) curated (PR #222)
Subsystem: Mannose type O-glycan biosynthesis

1. glutamate 5-kinase
   ATP + L-glutamate => ADP + L-gamma-glutamyl phosphate  (cytoplasm)
   Genes: PRO1 [YDR300C]
2. glutamate-5-semialdehyde dehydrogenase
   H+ + L-gamma-glutamyl phosphate + NADPH => L-glutamic 5-semialdehyde + NADP(+) + phosphate  (cytoplasm)
   Genes: PRO2 [YOR323C]
Subsystem: Carbapenem biosynthesis

1. hydrogen peroxide reductase (thioredoxin)
   H+ + hydrogen peroxide + TRX1 => 2 H2O + TRX1 disulphide  (peroxisome)
   Genes: (TRX2 [YGR209C] and AHP1 [YLR109W]) or (TRX1 [YLR043C] and AHP1 [YLR109W])
   Note: NOTES: MetaNetX ID curated (PR #220) | model.S(608,437) curated (PR #222)
Subsystem: Sulfur relay system